Lipopolysaccharide biosynthesis in an organism or community that the file does not name
Subsystem of Prevotella ruminicola (mohammadrezazargar/cowmunity1.0), a genome-scale metabolic model of an organism or community that the file does not name. It holds 18 reactions and 11 genes.
The model file names no subsystems; reactions are grouped by the subsystem or pathway that their identifiers have in BiGG, VMH, KEGG or MetaCyc, so a group may be only a fragment of its pathway.

reaction | equation | compartment | EC | gene rule | PMID
rxn02331_c0: phosphoenolpyruvate D arabinose 5 phosphate C 1 carboxyvinyltransferase phosphate hydrolysing 2 carboxy 2 oxoethyl forming | H2O + Phosphoenolpyruvate + D-Arabinose5-phosphate → Phosphate + 3-Deoxy-D-manno-octulosonate8-phosphate | cytosol_0 | 2.5.1.55, 4.1.2.16 | fig|81582.3.peg.2344 | -
rxn02404_c0: 3-Deoxy-D-manno-octulosonate-8-phosphate 8-phosphohydrolase | H2O + 3-Deoxy-D-manno-octulosonate8-phosphate → Phosphate + KDO | cytosol_0 | 3.1.3.45 | fig|81582.3.peg.2058 | -
rxn02405_c0: CTP:3-deoxy-D-manno-octulosonate cytidylyltransferase | CTP + KDO → PPi + H+ + CMP-KDO | cytosol_0 | 2.7.7.38 | fig|81582.3.peg.1804 or fig|81582.3.peg.640 | -
rxn03182_c0: CMP 3 deoxy D manno oct 2 ulosonate lipid IVA 3 deoxy D manno oct 2 ulosonate transferase | CMP-KDO + Lipid IV(A) → CMP + H+ + KDO-lipid IV(A) | cytosol_0 | 2.4.99.12 | unknown gene | -
rxn03439_c0: CMP 3 deoxy D manno oct 2 ulosonate KDO lipid IVA 3 deoxy D manno oct 2 ulosonate transferase | CMP-KDO + KDO-lipid IV(A) → CMP + H+ + kdo2-lipid iva | cytosol_0 | 2.4.99.13 | unknown gene | -
rxn06865_c0: Endotoxin Synthesis (lauroyl transferase) | kdo2-lipid iva + Dodecanoyl-ACP → Lauroyl-KDO2-lipid IV(A) + ACP | cytosol_0 | 2.3.1.-, 2.3.1.241 | fig|81582.3.peg.21 | -
rxn06848_c0: Endotoxin Synthesis (myristoyl transferase) | Lauroyl-KDO2-lipid IV(A) + Myristoyl-ACP → kdo2-lipid a + ACP | cytosol_0 | 2.3.1.- | unknown gene | -
rxn03917_c0: D glycero beta D manno heptose 7 phosphate aldose ketose isomerase | Sedoheptulose7-phosphate → D-Glycero-D-manno-heptose7-phosphate | cytosol_0 | 5.3.1.28 | unknown gene | -
rxn03918_c0: ATP D glycero beta D manno heptose 7 phosphate 1 phosphotransferase | ATP + D-Glycero-D-manno-heptose7-phosphate → ADP + H+ + D-Glycero-D-manno-heptose1-7-bisphosphate | cytosol_0 | 2.7.1.167 | unknown gene | -
rxn03919_c0: D glycero beta D manno heptose 1 7 bisphosphate 7 phosphohydrolase | H2O + D-Glycero-D-manno-heptose1-7-bisphosphate → Phosphate + D-Glycero-D-manno-heptose1-phosphate | cytosol_0 | 3.1.3.82 | unknown gene | -
rxn03916_c0: ATP D glycero beta D manno heptose 1 phosphate adenylyltransferase | ATP + D-Glycero-D-manno-heptose1-phosphate → PPi + ADP-D-glycero-D-manno-heptose | cytosol_0 | 2.7.7.70 | unknown gene | -
rxn03511_c0: ADP-D-glycero-D-manno-heptose 6-epimerase | ADP-D-glycero-D-manno-heptose → ADP-L-glycero-D-manno-heptose | cytosol_0 | 5.1.3.20 | unknown gene | -
rxn06729_c0: 3 Hydroxytetradecanoly acyl carrier protein UDP N acetyl glucosamine 3 O 3 hydroxytetradecanoyltransferase | UDP-N-acetylglucosamine + H+ + HMA → UDP-3-O-(beta-hydroxymyristoyl)-N-acetylglucosamine + ACP | cytosol_0 | 2.3.1.129 | fig|81582.3.peg.920 or fig|81582.3.peg.1683 | -
rxn03146_c0: UDP 3 O 3R 3 hydroxymyristoyl N acetylglucosamine amidohydrolase | H2O + UDP-3-O-(beta-hydroxymyristoyl)-N-acetylglucosamine → Acetate + UDP-3-O-(beta-hydroxymyristoyl)-D-glucosamine | cytosol_0 | 3.5.1.108 | unknown gene | -
rxn06723_c0: 3R 3 hydroxymyristoyl acyl carrier protein UDP 3 O 3R 3 hydroxymyristoyl alpha D glucosamine N acetyltransferase | UDP-3-O-(beta-hydroxymyristoyl)-D-glucosamine + HMA → UDP-2,3-bis(3-hydroxytetradecanoyl)glucosamine + ACP | cytosol_0 | 2.3.1.191 | fig|81582.3.peg.1685 | -
rxn03130_c0: UDP 2 3 bis3R 3 hydroxymyristoyl alpha D glucosamine 2 3 bis3R 3 hydroxymyristoyl beta D glucosaminyl 1 phosphate phosphohydrolase | H2O + UDP-2,3-bis(3-hydroxytetradecanoyl)glucosamine → 2 H+ + UMP + Lipid X | cytosol_0 | 3.6.1.54 | fig|81582.3.peg.519 | -
rxn03159_c0: UDP 2 3 bis3 hydroxytetradecanoylglucosamine 2 3 bis 3 hydroxytetradecanoyl alpha D glucosaminyl 1 phosphate 2 3 bis3 hydroxytetradecanoyl glucosaminyltransferase | UDP-2,3-bis(3-hydroxytetradecanoyl)glucosamine + Lipid X ⇌ UDP + Lipid A disaccharide | cytosol_0 | 2.4.1.182 | fig|81582.3.peg.588 | -
rxn03181_c0: ATP 2 3 2 3 tetrakis3 hydroxytetradecanoyl D glucosaminyl beta D 1 6 glucosaminyl alpha phosphate 4 O phosphotransferase | ATP + Lipid A disaccharide ⇌ ADP + H+ + Lipid IV(A) | cytosol_0 | 2.7.1.130 | fig|81582.3.peg.2395 | -

Genes: fig|81582.3.peg.2344, fig|81582.3.peg.2058, fig|81582.3.peg.1804, fig|81582.3.peg.640, fig|81582.3.peg.519, fig|81582.3.peg.588, fig|81582.3.peg.2395, fig|81582.3.peg.1685, fig|81582.3.peg.920, fig|81582.3.peg.1683, fig|81582.3.peg.21